Gut microbiome atlas model msp_0019: Lipopolysaccharide biosynthesis
Organism: Bacteroides faecis (metagenomic species pangenome msp_0019)
14 reactions.
The model file names no subsystems; reactions are grouped by the subsystem or pathway that their identifiers have in BiGG, VMH, KEGG or MetaCyc, so a group may be only a fragment of its pathway.

reaction | equation | compartment | EC | gene rule | PMID
rxn02331: 2-Dehydro-3-deoxy-D-octonate-8-phosphate | H2O + Phosphoenolpyruvate + D-Arabinose5-phosphate → Phosphate + H+ + 3-Deoxy-D-manno-octulosonate8-phosphate | cytosol | 2.5.1.55, 4.1.2.16 | - | -
rxn02404: 3-Deoxy-D-manno-octulosonate-8-phosphate 8-phosphohydrolase | H2O + 3-Deoxy-D-manno-octulosonate8-phosphate → Phosphate + H+ + KDO | cytosol | 3.1.3.45 | - | -
rxn02405: CTP:3-deoxy-D-manno-octulosonate cytidylyltransferase | CTP + KDO → PPi + CMP-KDO | cytosol | 2.7.7.38 | - | -
rxn03182: 3-deoxy-D-manno-octulosonic acid transferase | CMP-KDO + Lipid IV(A) ⇌ CMP + KDO-lipid IV(A) | cytosol | 2.-.-.- | - | -
rxn03439: 3-deoxy-D-manno-octulosonic acid transferase | CMP-KDO + KDO-lipid IV(A) ⇌ CMP + kdo2-lipid iva | cytosol | 2.-.-.- | - | -
rxn06865: Endotoxin Synthesis (lauroyl transferase) | kdo2-lipid iva + Dodecanoyl-ACP → Lauroyl-KDO2-lipid IV(A) + ACP | cytosol | 2.3.1.- | - | -
rxn03916: D-glycero-D-manno-hepose 1-phosphate adenyltransferase | ATP + D-Glycero-D-manno-heptose1-phosphate ⇌ PPi + ADP-D-glycero-D-manno-heptose | cytosol | 2.7.-.-, 2.7.7.- | - | -
rxn03918: D-glycero-D-manno-heptose 7-phosphate kinase | ATP + D-Glycero-D-manno-heptose7-phosphate → ADP + D-Glycero-D-manno-heptose1-7-bisphosphate | cytosol | 2.7.-.-, 2.7.1.- | - | -
rxn06729: (R)-3-Hydroxytetradecanoly-[acyl-carrier-protein]:UDP-N-acetyl- | UDP-N-acetylglucosamine + HMA → UDP-3-O-(beta-hydroxymyristoyl)-N-acetylglucosamine + ACP | cytosol | 2.3.1.129 | - | -
rxn03146: UDP-3-O-acetylglucosamine deacetylase | H2O + UDP-3-O-(beta-hydroxymyristoyl)-N-acetylglucosamine → Acetate + UDP-3-O-(beta-hydroxymyristoyl)-D-glucosamine | cytosol | 3.5.1.- | - | -
rxn06723: UDP-3-O-(3-hydroxymyristoyl)glucosamine acyltransferase | UDP-3-O-(beta-hydroxymyristoyl)-D-glucosamine + HMA → H+ + UDP-2,3-bis(3-hydroxytetradecanoyl)glucosamine + ACP | cytosol | 2.3.1.- | - | -
rxn03130: UDP-2,3-bis(3-hydroxytetradecanoyl)glucosamine diphosphatase | H2O + UDP-2,3-bis(3-hydroxytetradecanoyl)glucosamine → UMP + Lipid X | cytosol | 3.6.1.- | - | -
rxn03159: UDP-2,3-bis(3-hydroxytetradecanoyl)-beta-D-glucosamine:2,3-bis-(3- | UDP-2,3-bis(3-hydroxytetradecanoyl)glucosamine + Lipid X ⇌ UDP + Lipid A disaccharide | cytosol | 2.4.1.182 | - | -
rxn03181: ATP:2,3,2',3'-tetrakis(3-hydroxytetradecanoyl)-D-glucosaminyl-beta- | ATP + Lipid A disaccharide → ADP + Lipid IV(A) | cytosol | 2.7.1.130 | - | -